pyrimidine ribonucleosides salvage I in an organism or community that the file does not name
Subsystem of GCA_025147485.1 (dienerlab/2026_strain_course), a genome-scale metabolic model of an organism or community that the file does not name. It holds 22 reactions and 1 gene.

- ATP + Cytidine => H+ + ADP + CMP in the cytosol. ATP:cytidine 5'-phosphotransferase (EC 2.7.1.48, 2.7.1.213), encoded by CP102263_1_3541. KEGG R00513; MetaNetX MNXR97041.
- Cytidine + UTP => H+ + UDP + CMP in the cytosol. UTP:cytidine 5'-phosphotransferase (EC 2.7.1.48, 2.7.1.213), encoded by CP102263_1_3541. KEGG R00516; MetaNetX MNXR105173.
- GTP + Cytidine => H+ + GDP + CMP in the cytosol. GTP:cytidine 5'-phosphotransferase (EC 2.7.1.48, 2.7.1.213), encoded by CP102263_1_3541. KEGG R00517; MetaNetX MNXR97042.
- Cytidine + ITP => H+ + CMP + IDP in the cytosol. ITP:cytidine 5'-phosphotransferase (EC 2.7.1.48, 2.7.1.213), encoded by CP102263_1_3541. KEGG R00962; MetaNetX MNXR100885.
- Cytidine + dATP => H+ + CMP + dADP in the cytosol. dATP:cytidine 5'-phosphotransferase (EC 2.7.1.48, 2.7.1.213), encoded by CP102263_1_3541. KEGG R01548; MetaNetX MNXR97172.
- H+ + H2O + Cytidine => NH3 + Uridine in the cytosol. Cytidine aminohydrolase (EC 3.5.4.5), no gene assigned. KEGG R01878; MetaNetX MNXR97039.
- ATP + Uridine => H+ + ADP + UMP in the cytosol. ATP:uridine 5'-phosphotransferase (EC 2.7.1.48, 2.7.1.213), encoded by CP102263_1_3541. KEGG R00964; MetaNetX MNXR105162.
- UTP + Uridine => H+ + UMP + UDP in the cytosol. UTP:uridine 5'-phosphotransferase (EC 2.7.1.48, 2.7.1.213), encoded by CP102263_1_3541. KEGG R00967; MetaNetX MNXR105177.
- GTP + Uridine => H+ + UMP + GDP in the cytosol. GTP:uridine 5'-phosphotransferase (EC 2.7.1.48, 2.7.1.213), encoded by CP102263_1_3541. KEGG R00968; MetaNetX MNXR105163.
- ITP + Uridine => H+ + UMP + IDP in the cytosol. ITP:uridine 5'-phosphotransferase (EC 2.7.1.48, 2.7.1.213), encoded by CP102263_1_3541. KEGG R00970; MetaNetX MNXR105164.
- Uridine + dATP => H+ + UMP + dADP in the cytosol. dATP:uridine 5'-phosphotransferase (EC 2.7.1.48, 2.7.1.213), encoded by CP102263_1_3541. KEGG R01549; MetaNetX MNXR97177.
- Uridine + dGTP => H+ + UMP + dGDP in the cytosol. dGTP:uridine 5'-phosphotransferase (EC 2.7.1.48, 2.7.1.213), encoded by CP102263_1_3541. KEGG R01880; MetaNetX MNXR97351.
- Uridine + TTP => H+ + UMP + dTDP in the cytosol. dTTP:uridine 5'-phosphotransferase (EC 2.7.1.48, 2.7.1.213), encoded by CP102263_1_3541. KEGG R02097; MetaNetX MNXR97811.
- Uridine + dCTP => H+ + UMP + dCDP in the cytosol. dCTP:uridine 5'-phosphotransferase (EC 2.7.1.48, 2.7.1.213), encoded by CP102263_1_3541. KEGG R02327; MetaNetX MNXR97206.
- Uridine + dUTP => H+ + UMP + dUDP in the cytosol. dUTP:uridine 5'-phosphotransferase (EC 2.7.1.48, 2.7.1.213), encoded by CP102263_1_3541. KEGG R02332; MetaNetX MNXR97823.
- Cytidine + dGTP => H+ + CMP + dGDP in the cytosol. dGTP:cytidine 5'-phosphotransferase (EC 2.7.1.48, 2.7.1.213), encoded by CP102263_1_3541. KEGG R02091; MetaNetX MNXR97326.
- Cytidine + TTP => H+ + CMP + dTDP in the cytosol. dTTP:cytidine 5'-phosphotransferase (EC 2.7.1.48, 2.7.1.213), encoded by CP102263_1_3541. KEGG R02096; MetaNetX MNXR97808.
- Cytidine + dCTP => H+ + CMP + dCDP in the cytosol. dCTP:cytidine 5'-phosphotransferase (EC 2.7.1.48, 2.7.1.213), encoded by CP102263_1_3541. KEGG R02371; MetaNetX MNXR97200.
- Cytidine + dUTP => H+ + CMP + dUDP in the cytosol. dUTP:cytidine 5'-phosphotransferase (EC 2.7.1.48, 2.7.1.213), encoded by CP102263_1_3541. KEGG R02372; MetaNetX MNXR97821.
- H+ + H2O + Deoxycytidine => NH3 + Deoxyuridine in the cytosol. Deoxycytidine aminohydrolase (EC 3.5.4.5), no gene assigned. KEGG R02485; MetaNetX MNXR97207.
- H+ + H2O + 5'-Deoxy-5-fluorocytidine => NH3 + Doxifluridine in the cytosol. 5'-deoxy-5-fluorocytidine aminohydrolase (EC 3.5.4.5), no gene assigned. KEGG R08221; MetaNetX MNXR111785.
- ATP + 5-Fluorouridine => ADP + 5-Fluorouridine monophosphate in the cytosol. ATP:5-fluorouridine 5'-phosphotransferase (EC 2.7.1.48, 2.7.1.213), encoded by CP102263_1_3541. KEGG R08232; MetaNetX MNXR111792.